A KEGG organism pathway
Organism: Streptococcus pyogenes MGAS6180 (serotype M28) (Prokaryotes > Bacteria > Bacilli > Streptococcus)
Projected from a reference pathway through KEGG orthologs, so not all of it need apply to this organism.

[Genes]
- M28_Spy0262: ABC transporter substrate-binding protein [K02424]
- M28_Spy0686: cystine-binding protein [K02424]
- rpoD (M28_Spy0579): RNA polymerase sigma factor [K03086]

This pathway is Flagellar assembly - Streptococcus pyogenes MGAS6180 (serotype M28).
KEGG pathway spb02040
Class: Cellular Processes > Cell motility
